AGORA2 Streptococcus mutans NLML9: Squalene and cholesterol synthesis
Organism: Streptococcus mutans NLML9
7 reactions and 14 genes.

1. (2E,6E)-farnesyl-diphosphate diphosphate-lyase(alpha-farnesene-forming)
   Farnesyl diphosphate <-> alpha-Farnesene + Diphosphate  (cytosol)
   Genes: SMU72_RS06425 or WP_002264796.1

2. Hydroxymethylglutaryl CoA reductase (ir), EC 1.1.1.88
   2 H+ + Hydroxymethylglutaryl-CoA + 2 NADH -> CoA + (R)-mevalonate + 2 NAD+  (cytosol)
   Genes: SMU72_RS04825

3. Mevalonate Kinase (ATP) Cytosol
   ATP + (R)-mevalonate -> (R)-5-phosphonatomevalonate(3-) + ADP + H+  (cytosol)
   Genes: (SMU72_RS04580 or WP_002304362.1) or (SMU72_RS05375 or WP_002268412.1)

4. Phosphomevalonate Kinase, Cytosol
   (R)-5-phosphonatomevalonate(3-) + ATP -> (R)-5-Diphosphomevalonate + ADP  (cytosol)
   Genes: SMU72_RS04805 or WP_002271088.1

5. Diphosphomevalonate Decarboxylase, Cytosol
   (R)-5-Diphosphomevalonate + ATP -> ADP + CO2 + Isopentenyl diphosphate + phosphate  (cytosol)
   Genes: WP_002271087.1 or SMU72_RS04800

6. Isopentenyl-Diphosphate D-Isomerase, EC 5.3.3.2
   Isopentenyl diphosphate <-> Dimethylallyl diphosphate  (cytosol)
   Genes: SMU72_RS04810

7. Hydroxymethylglutaryl CoA synthase, EC 2.3.3.10
   CoA + H+ + Hydroxymethylglutaryl-CoA <-> Acetoacetyl-CoA + Acetyl-CoA + H2O  (cytosol)
   Genes: SMU72_RS04830 or WP_002287508.1

Genes: WP_002271087.1, SMU72_RS04800, SMU72_RS06425, WP_002264796.1, SMU72_RS04825, SMU72_RS04830, WP_002287508.1, SMU72_RS04810, SMU72_RS04580, WP_002304362.1, SMU72_RS05375, WP_002268412.1, SMU72_RS04805, WP_002271088.1